KBase model GCF_000695235.1: D-Glutamine and D-glutamate metabolism
Organism: Streptomyces noursei
3 reactions and 3 genes.
The model file names no subsystems; reactions are grouped by the subsystem or pathway that their identifiers have in BiGG, VMH, KEGG or MetaCyc, so a group may be only a fragment of its pathway.

1. UDP-N-acetylmuramate:L-alanine ligase (ADP-forming), EC 6.3.2.8
   ATP + L-Alanine + UDP-MurNAc => ADP + Phosphate + H+ + UDP-N-acetylmuramoyl-L-alanine  (cytosol)
   Genes: DC74_RS29900

2. UDP-N-acetylmuramoyl-L-alanine:D-glutamate ligase(ADP-forming), EC 6.3.2.9
   ATP + D-Glutamate + UDP-N-acetylmuramoyl-L-alanine => ADP + Phosphate + H+ + UDP-N-acetylmuramoyl-L-alanyl-D-glutamate  (cytosol)
   Genes: DC74_RS12550

3. glutamate racemase, EC 5.1.1.3
   L-Glutamate <=> D-Glutamate  (cytosol)
   Genes: DC74_RS08715